reductive TCA cycle I in Phycisphaera mikurensis
Subsystem of Phycisphaera-mikurensis (paromita98/RECONSTRUCTION-OF-GENOME-SCALE-METABOLIC-MODEL), a genome-scale metabolic model of Phycisphaera mikurensis. It holds 25 reactions and 8 genes.

1. (S)-malate:NAD+ oxidoreductase (rxn00248_c0), EC 1.1.1.37
   NAD + L-Malate <=> H+ + NADH + Oxaloacetate  (cytosol)
   Genes: NC_017080_1_2152902_2153867

2. (S)-malate hydro-lyase (fumarate-forming) (rxn00799_c0), EC 4.2.1.2
   L-Malate <=> H2O + Fumarate  (cytosol)
   Genes: NC_017080_1_1795643_1797055

3. fumarate reductase (rxn08527_c0), EC 1.3.5.1
   Fumarate + Menaquinol 8 => Succinate + Menaquinone 8  (cytosol)
   Genes: NC_017080_1_1790169_1789537 or NC_017080_1_2702126_2700492

4. Succinate:CoA ligase (ADP-forming) (rxn00285_c0), EC 6.2.1.5
   ATP + CoA + Succinate <=> ADP + Phosphate + Succinyl-CoA  (cytosol)
   Genes: NC_017080_1_2636373_2637563 and NC_017080_1_2712057_2711149

5. 2-oxoglutarate synthase (rxn31312_c0), EC 1.2.7.3, 1.2.7.9
   CO2 + H+ + Succinyl-CoA + 2 Reducedferredoxin <=> 2-Oxoglutarate + CoA + 2 Oxidizedferredoxin  (cytosol)

6. fumarate reductase complex (i.e. FRD, involved in anaerobic respiration, repressed in aerobic respiration) (rxn09272_c0), EC 1.3.5.1
   Succinate + Ubiquinone-8 => Fumarate + Ubiquinol-8  (cytosol)
   Genes: NC_017080_1_1790169_1789537 or NC_017080_1_2702126_2700492

7. fumarate reductase (rxn08528_c0), EC 1.3.5.1
   Fumarate + 2-Demethylmenaquinol 8 => Succinate + 2-Demethylmenaquinone 8  (cytosol)
   Genes: NC_017080_1_1790169_1789537 or NC_017080_1_2702126_2700492

8. Succinic dehydrogenase (rxn09417_c0), EC 1.3.5.1
   Succinate + Ubiquinone-6 => Fumarate + Ubiquinol-6  (cytosol)
   Genes: NC_017080_1_1790169_1789537 or NC_017080_1_2702126_2700492

9. succinate dehydrogenase (menaquinol 7:0 proton) (rxn13706_c0), EC 1.3.5.1
   Fumarate [cytosol] + mql7 [extracellular space] <=> Succinate [cytosol] + Menaquinone 7 [extracellular space]
   Genes: NC_017080_1_1790169_1789537 or NC_017080_1_2702126_2700492

10. succinate dehydrogenase (methylmenaquinol 7: 0proton) (rxn13707_c0), EC 1.3.5.1
   Fumarate [cytosol] + methymenaquinol 7 [extracellular space] => Succinate [cytosol] + methylmenaquinone 7 [extracellular space]
   Genes: NC_017080_1_1790169_1789537 or NC_017080_1_2702126_2700492

11. citrate hydroxymutase (rxn00973_c0), EC 4.2.1.3, 4.2.1.4
   Citrate <=> Isocitrate  (cytosol)
   Genes: NC_017080_1_2203517_2200626

12. Isocitrate:NADP+ oxidoreductase (decarboxylating) (rxn00198_c0), EC 1.1.1.42
   NADP + Isocitrate => CO2 + 2-Oxoglutarate + NADPH  (cytosol)
   Genes: NC_017080_1_1623016_1620803

13. Isocitrate:NADP+ oxidoreductase (decarboxylating) (rxn01387_c0), EC 1.1.1.42
   NADP + Isocitrate <=> H+ + NADPH + Oxalosuccinate  (cytosol)
   Genes: NC_017080_1_1623016_1620803

14. oxalosuccinate carboxy-lyase (2-oxoglutarate-forming) (rxn00199_c0), EC 1.1.1.42
   H+ + Oxalosuccinate => CO2 + 2-Oxoglutarate  (cytosol)
   Genes: NC_017080_1_1623016_1620803

15. Isocitrate:NADP+ oxidoreductase (rxn15278_c0), EC 1.1.1.42
   NADP + D-threo-Isocitric acid <=> H+ + NADPH + Oxalosuccinate  (cytosol)
   Genes: NC_017080_1_1623016_1620803

16. Isocitrate:NADP+ oxidoreductase (rxn15279_c0), EC 1.1.1.42
   NADP + D-erythro-Isocitric acid <=> H+ + NADPH + Oxalosuccinate  (cytosol)
   Genes: NC_017080_1_1623016_1620803

17. isocitrate hydro-lyase (cis-aconitate-forming) (rxn01388_c0), EC 4.2.1.3, 4.2.1.4
   Isocitrate <=> H2O + cis-Aconitate  (cytosol)
   Genes: NC_017080_1_2203517_2200626

18. citrate hydro-lyase (cis-aconitate-forming) (rxn00974_c0), EC 4.2.1.3, 4.2.1.4
   Citrate <=> H2O + cis-Aconitate  (cytosol)
   Genes: NC_017080_1_2203517_2200626

19. isocitrate hydro-lyase (cis-aconitate-forming) (rxn15280_c0), EC 4.2.1.3, 4.2.1.4
   D-threo-Isocitric acid <=> H2O + cis-Aconitate  (cytosol)
   Genes: NC_017080_1_2203517_2200626

20. isocitrate hydro-lyase (cis-aconitate-forming) (rxn15281_c0), EC 4.2.1.3, 4.2.1.4
   D-erythro-Isocitric acid <=> H2O + cis-Aconitate  (cytosol)
   Genes: NC_017080_1_2203517_2200626

21. Itaconate:CoA ligase (ADP-forming) (rxn01731_c0), EC 6.2.1.5
   H+ + ATP + CoA + Itaconate <=> ADP + Phosphate + Itaconyl-CoA  (cytosol)
   Genes: NC_017080_1_2636373_2637563 and NC_017080_1_2712057_2711149

22. citrate hydroxymutase (rxn15171_c0), EC 4.2.1.3, 4.2.1.4
   Citrate <=> D-threo-Isocitric acid  (cytosol)
   Genes: NC_017080_1_2203517_2200626

23. Isocitrate:NADP+ oxidoreductase (decarboxylating) (rxn15022_c0), EC 1.1.1.42
   NADP + D-threo-Isocitric acid => CO2 + 2-Oxoglutarate + NADPH  (cytosol)
   Genes: NC_017080_1_1623016_1620803

24. citrate hydroxymutase (rxn15172_c0), EC 4.2.1.3, 4.2.1.4
   Citrate <=> D-erythro-Isocitric acid  (cytosol)
   Genes: NC_017080_1_2203517_2200626

25. Isocitrate:NADP+ oxidoreductase (decarboxylating) (rxn15023_c0), EC 1.1.1.42
   NADP + D-erythro-Isocitric acid => CO2 + 2-Oxoglutarate + NADPH  (cytosol)
   Genes: NC_017080_1_1623016_1620803

Genes: NC_017080_1_1623016_1620803, NC_017080_1_2152902_2153867, NC_017080_1_2636373_2637563, NC_017080_1_2712057_2711149, NC_017080_1_1795643_1797055, NC_017080_1_2203517_2200626, NC_017080_1_1790169_1789537, NC_017080_1_2702126_2700492